Path2Models BMID000000142154: Glycine, serine and threonine metabolism
Organism: Chlamydia trachomatis L2b/Canada1
10 reactions and 15 genes.
The model assigns no subsystems; reactions are grouped by the KEGG pathway of their KEGG reaction, so a group may be only a fragment of its pathway. Arrows are two-way because the pipeline did not curate directions.

- 3-phospho-D-glycerate ⇌ 2-phospho-D-glycerate in the intracellular. 2-Phospho-D-glycerate 2,3-phosphomutase (EC 5.4.2.1, 5.4.2.4), encoded by L2BCAN1_00764 or MetaCyc_GJU4_763_MONOMER. KEGG R01518.
- ATP + L-aspartate(1-) ⇌ 4-phosphonato-L-aspartic acid(2-) + ADP in the intracellular. ATP:L-aspartate 4-phosphotransferase (EC 2.7.2.4), encoded by L2BCAN1_00377 or MetaCyc_GJU4_383_MONOMER or MetaCyc_GJU4_713_MONOMER. KEGG R00480.
- H(+) + 4-phosphonato-L-aspartic acid(2-) + NADPH ⇌ L-aspartate 4-semialdehyde + NADP(+) + phosphate in the intracellular. L-Aspartate-4-semialdehyde:NADP+ oxidoreductase (phosphorylating) (EC 1.2.1.11), encoded by L2BCAN1_00378 or MetaCyc_GJU4_384_MONOMER. KEGG R02291.
- H(+) + L-aspartate 4-semialdehyde + NADPH ⇌ L-homoserine zwitterion + NADP(+) in the intracellular. L-homoserine:NADP+ oxidoreductase (EC 1.1.1.3), encoded by MetaCyc_GJU4_383_MONOMER. KEGG R01775.
- H(+) + NADH(2-) + lipoylprotein ⇌ dihydrolipoylprotein + NAD(+) in the intracellular. dihydrolipoylprotein:NAD+ oxidoreductase (EC 1.8.1.4), encoded by L2BCAN1_00585. KEGG R03815.
- NH4(+) + dihydrolipoylprotein + (6R)-5,10-methylenetetrahydrofolate ⇌ (6S)-5,6,7,8-tetrahydrofolate + S(8)-aminomethyldihydrolipoylprotein in the intracellular. S-aminomethyldihydrolipoylprotein:(6S)-tetrahydrofolate aminomethyltransferase (ammonia-forming) (EC 2.1.2.10), encoded by L2BCAN1_00451. KEGG R04125.
- (6R)-5,10-methylenetetrahydrofolate + H2O + glycine ⇌ L-serine + (6S)-5,6,7,8-tetrahydrofolate in the intracellular. 5,10-Methylenetetrahydrofolate:glycine hydroxymethyltransferase (EC 2.1.2.1), encoded by L2BCAN1_00451 or MetaCyc_GJU4_458_MONOMER. KEGG R00945.
- H(+) + CMP + 3-sn-phosphatidyl-L-serine ⇌ a CDP-diacylglycerol + L-serine in the intracellular. CDP-diacylglycerol:L-serine 3-phosphatidyltransferase (EC 2.7.8.8), encoded by L2BCAN1_00881 or MetaCyc_GJU4_879_MONOMER. KEGG R01800.
- H2O + D-glyceraldehyde 3-phosphate + L-tryptophan zwitterion ⇌ L-serine + (1S,2R)-1-C-(indol-3-yl)glycerol 3-phosphate(2-) in the intracellular. L-serine hydro-lyase [adding 1-C-(indol-3-yl)glycerol 3-phosphate; L-tryptophan and glyceraldehyde-3-phosphate-forming] (EC 4.2.1.20), encoded by L2BCAN1_00171 or L2BCAN1_00172 or MetaCyc_GJU4_176_MONOMER. KEGG R02722.
- L-serine + glyoxylate ⇌ glycine + 3-hydroxypyruvate in the intracellular. L-Serine:glyoxylate aminotransferase (EC 2.6.1.45), encoded by L2BCAN1_00451. KEGG R00588.